Unassigned in Lachnoclostridium nov ERR171281
Subsystem of AGORA2 Lachnoclostridium nov ERR171281, a genome-scale metabolic model of Lachnoclostridium nov ERR171281, version 2.01. It holds 6 reactions and 8 genes.
Reactions are grouped by the subsystem they have in other AGORA2 strains.

1. Oxaloacetate Decarboxylase (OAADC), EC 1.1.1.38, 1.1.1.40, 4.1.1.-, 4.1.1.3
   proton + Oxaloacetate => Carbon dioxide + Pyruvate  (cytoplasm)
   Genes: ERR171281.contigs.RAST.CDS.1227 or ERR171281.contigs.RAST.CDS.1226

2. Propanoate:CoA ligase (AMP-forming) irreversible (r0318i)
   ATP + proton + Propionate => Propinol adenylate + Diphosphate  (cytoplasm)
   Genes: ERR171281.contigs.RAST.CDS.3382

3. Propinol Adenylate:Coa Ligase (AMP-Forming) Ec:6.2.1.17 Ec:6.2.1.1 (r0220)
   Propinol adenylate + Coenzyme A <=> AMP + proton + Propanoyl-CoA  (cytoplasm)
   Genes: ERR171281.contigs.RAST.CDS.3382

4. ATP:(R)-Glycerate 3-Phosphotransferase Ec:2.7.1.31 (r0339)
   ATP + D-glycerate => 3-Phospho-D-glycerate + ADP + proton  (cytoplasm)
   Genes: ERR171281.contigs.RAST.CDS.5229 or ERR171281.contigs.RAST.CDS.4039 or ERR171281.contigs.RAST.CDS.4482

5. Isocitrate:NADP+ Oxidoreductase (Decarboxylating) Ec:1.1.1.42 (r0422)
   Isocitrate + Nicotinamide adenine dinucleotide phosphate <=> oxalatosuccinate(3-) + proton + Nicotinamide adenine dinucleotide phosphate - reduced  (cytoplasm)
   Genes: ERR171281.contigs.RAST.CDS.2142 or ERR171281.contigs.RAST.CDS.3420

6. Oxalosuccinate:NADP+ Oxidoreductase (Decarboxylating) Ec:1.1.1.42 (r0082)
   oxalatosuccinate(3-) + proton => 2-Oxoglutarate + Carbon dioxide  (cytoplasm)
   Genes: ERR171281.contigs.RAST.CDS.2142 or ERR171281.contigs.RAST.CDS.3420